2702.335 (emmamglass/bacterialvaginosis_interactions): Glycerophospholipid metabolism
Organism: Gardnerella vaginalis
8 reactions and 7 genes.
The model file names no subsystems; reactions are grouped by the subsystem or pathway that their identifiers have in BiGG, VMH, KEGG or MetaCyc, so a group may be only a fragment of its pathway.
The model names genes by KEGG entries, such as gva:HMPREF0424_0805. These are probably homologs, not this organism's own genes.

reaction | equation | compartment | EC | gene rule | PMID
rxn06043_c: CTP:phosphatidate cytidyltransferase | CTP + 1,2-diacyl-sn-glycerol 3-phosphate <-> CDP-diacylglycerol + PPi | cytosol | 2.7.7.41 | gva:HMPREF0424_0805 | -
rxn06045_c: CDPdiacylglycerol:sn-glycerol-3-phosphate 3-phosphatidyltransferase | Glycerol-3-phosphate + CDP-diacylglycerol <-> Phosphatidylglycerophosphate + CMP + H+ | cytosol | 2.7.8.5 | gva:HMPREF0424_0840 or gva:HMPREF0424_1023 | -
rxn06081_c: Cdp-Diacylglycerol:Phosphatidylglycerol 3-Phosphatidyltransferase | CDP-diacylglycerol + Phosphatidylglycerol <-> Cardiolipin + CMP + H+ | cytosol | 2.7.8.- | gva:HMPREF0424_0802 | -
rxn07267_c: cardiolipin synthase | 2 Phosphatidylglycerol <-> Cardiolipin + Glycerol | cytosol | 2.7.8.- | xph:XppCFBP6546_13635 | -
rxn37873_c: 1.1.1.8-RXN | NAD + Glycerol-3-phosphate <-> NADH + H+ + Glycerone-phosphate | cytosol | 1.1.1.8, 1.1.1.94 | gva:HMPREF0424_1234 | -
rxn31786_c: Glycerol-3-Phosphate Dehydrogenase (Nad(P)+)-(Nadp) | NADP + Glycerol-3-phosphate <-> NADPH + H+ + Glycerone-phosphate | cytosol | 1.1.1.94 | gva:HMPREF0424_1234 | -
rxn06090_c: Phsophatidyl-L-serine carboxy-lyase | ps_BS + H+ <-> Phosphatidylethanolamine + CO2 | cytosol | 4.1.1.65 | tts:Ththe16_1193 | -
rxn00621_c: CTP:sn-glycerol-3-phosphate cytidylyltransferase | CTP + Glycerol-3-phosphate <-> PPi + CDPglycerol | cytosol | 2.7.7.39 | - | -